Organism: Mycoplasma mycoides
Category: Metabolite Pathway / Metabolic
Propagated by homology from SMP0653530

## Description
The metabolism of 1-Acyl-sn-glycero-3-phosphoethanolamine compounds represents a tightly coordinated sequence of biosynthetic and degradative processes that connect lipid metabolism with central carbon pathways such as glycolysis. The pathway typically begins with the formation of glycerol 3-phosphate, generated through the NADPH-dependent reduction of dihydroxyacetone phosphate (DHAP) by glycerol-3-phosphate dehydrogenase, linking the lipid pathway to glycolytic intermediates. This glycerol 3-phosphate then serves as a foundational scaffold for phospholipid biosynthesis. In the first acylation step, glycerol-3-phosphate acyltransferase transfers an acyl group from a corresponding acyl-CoA (such as lauroyl-, myristoyl-, or palmitoyl-CoA) to the sn-1 position, producing a lysophosphatidic acid (LysoPA) species. A second acyl chain, typically unsaturated, is added at the sn-2 position by 1-acylglycerol-3-phosphate O-acyltransferase, forming a fully acylated phosphatidic acid (PA). This PA is then activated by CDP-diglyceride synthetase using cytidine triphosphate (CTP) to yield CDP-diacylglycerol (CDP-DG), a key intermediate in the biosynthesis of phospholipids. Through the action of phosphatidylserine synthase, L-serine is incorporated to form phosphatidylserine (PS), which is subsequently decarboxylated by phosphatidylserine decarboxylase to produce phosphatidylethanolamine (PE). This PE can then undergo N-acylation of its ethanolamine headgroup, catalyzed by phospholipase A1, which transfers an additional acyl group (often saturated) from an acyl-CoA to form 1-Acyl-sn-glycero-3-phosphoethanolamine (N-acyl-PE). At this point, the N-acyl-PE molecule may function as a membrane-associated signaling or structural lipid. However, it can also be routed back into central metabolism. Glycerophosphoryl diester phosphodiesterase hydrolyzes the compound to yield 1-acyl-sn-glycerol 3-phosphate, ethanolamine, and a proton. The liberated ethanolamine is further catabolized by ethanolamine ammonia-lyase, which converts it into acetaldehyde and ammonia. Acetaldehyde is then oxidized by acetaldehyde dehydrogenase in the presence of NAD⁺ and Coenzyme A to form acetyl-CoA, a core metabolic intermediate that feeds directly into the TCA cycle or glycolysis via the acetyl-CoA.

Pathway: 2-Acyl-sn-glycero-3-phosphoglycerol (n-C12:0) metabolism (SMP0682673)